Amino acids and related molecules in an organism or community that the file does not name
Subsystem of NP_bin_29_pep (JianfengLiu1/Biohydrogen_GEMs_iMeta), a genome-scale metabolic model of an organism or community that the file does not name. It holds 6 reactions and 2 genes.
The model file names no subsystems; reactions are grouped by the subsystem or pathway that their identifiers have in BiGG, VMH, KEGG or MetaCyc, so a group may be only a fragment of its pathway.

reaction | equation | compartment | EC | gene rule | PMID
ORNTA_1: Ornithine transaminase | 2-Oxoglutarate + L Ornithine → L-Glutamate 5-semialdehyde + L-Glutamate | cytosol | 2.6.1.13 | NP_bin_29_GM000434 | -
RHCYS: 5 deoxyribos 5 ylhomocysteinase | H2O + S-Ribosyl-L-homocysteine → L-Homocysteine + D-Ribose | cytosol | 4.4.1.21 | - | -
PRAMPC_1: Phosphoribosyl AMP cyclohydrolase | 1-(5-Phosphoribosyl)-AMP + H2O + H+ → 1-(5-Phosphoribosyl)-5-[(5-phosphoribosylamino)methylideneamino]imidazole-4-carboxamide | cytosol | 3.5.4.19 | - | -
IGPDH_1: Imidazoleglycerol phosphate dehydratase | D-erythro-1-(Imidazol-4-yl)glycerol 3-phosphate + H+ → H2O + 3-(Imidazol-4-yl)-2-oxopropyl phosphate | cytosol | 4.2.1.19 | - | -
METSR_S1: L methionine S oxide reductase  trdrd | L Methionine S oxide + Reduced thioredoxin → H2O + L-Methionine + Oxidized thioredoxin | cytosol | 1.8.4.13, 1.8.4.14 | NP_bin_29_GM000508 | -
METSR_S2: L methionine S oxide reductase  H2O2 | Hydrogen peroxide + L-Methionine → H2O + L Methionine S oxide | cytosol | - | NP_bin_29_GM000508 | -